Pathway: Galactose metabolism - Flagellimonas sp. HMM57
KEGG pathway flg00052
Organism: Flagellimonas sp. HMM57 (Prokaryotes > Bacteria > Bacteroidota > Flagellimonas)
Projected from a reference pathway through KEGG orthologs, so not all of it need apply to this organism.
Class: Metabolism > Carbohydrate metabolism

Galactose degradation, Leloir pathway, galactose => alpha-D-glucose-1P (module M00632, complete in this genome)
Step 1: D-Galactose <=> alpha-D-Galactose (R10619, EC 5.1.3.3). Catalysed by aldose 1-epimerase: LV716_18250.
Step 2: alpha-D-Galactose => alpha-D-Galactose 1-phosphate. ATP + alpha-D-Galactose <=> ADP + alpha-D-Galactose 1-phosphate (R01092, EC 2.7.1.6). Catalysed by galactokinase: LV716_02385, galK (LV716_05345), LV716_13915.
Step 3: alpha-D-Galactose 1-phosphate + UDP-glucose <=> UDP-alpha-D-galactose + D-Glucose 1-phosphate. UDP-glucose + alpha-D-Galactose 1-phosphate <=> D-Glucose 1-phosphate + UDP-alpha-D-galactose (R00955, EC 2.7.7.12). Catalysed by UDPglucose--hexose-1-phosphate uridylyltransferase: LV716_13920.
Step 4: UDP-alpha-D-galactose <=> UDP-glucose. UDP-glucose <=> UDP-alpha-D-galactose (R00291, EC 5.1.3.2). Catalysed by UDP-glucose 4-epimerase: galE (LV716_04410).

Further reactions
- UDP-alpha-D-galactose <=> UDP-alpha-D-galactofuranose (R00505, EC 5.4.99.9). Catalysed by UDP-galactopyranose mutase: glf (LV716_13145).
- D-Tagatose 6-phosphate <=> D-Tagatose 1,6-bisphosphate. D-Tagatose 6-phosphate + ATP <=> D-Tagatose 1,6-bisphosphate + ADP (R03236, EC 2.7.1.11). Catalysed by 6-phosphofructokinase 1: LV716_04440.
- D-Tagatose 6-phosphate <=> D-Tagatose 1,6-bisphosphate. CTP + D-Tagatose 6-phosphate <=> CDP + D-Tagatose 1,6-bisphosphate (R03237, EC 2.7.1.11). Catalysed by 6-phosphofructokinase 1: LV716_04440.
- D-Tagatose 6-phosphate <=> D-Tagatose 1,6-bisphosphate. UTP + D-Tagatose 6-phosphate <=> UDP + D-Tagatose 1,6-bisphosphate (R03238, EC 2.7.1.11). Catalysed by 6-phosphofructokinase 1: LV716_04440.
- D-Tagatose 6-phosphate <=> D-Tagatose 1,6-bisphosphate. ITP + D-Tagatose 6-phosphate <=> IDP + D-Tagatose 1,6-bisphosphate (R03239, EC 2.7.1.11). Catalysed by 6-phosphofructokinase 1: LV716_04440.
- Lactose => alpha-D-Glucose + D-Galactose. Lactose + H2O <=> alpha-D-Glucose + D-Galactose (R01678, EC 3.2.1.23). Catalysed by beta-galactosidase: LV716_13980.
- alpha-D-Glucose <=> alpha-D-Glucose 6-phosphate. ATP + alpha-D-Glucose <=> ADP + alpha-D-Glucose 6-phosphate (R01786, EC 2.7.1.2). Catalysed by glucokinase: LV716_04465.
- Galactan => D-Galactose. Galactan + H2O <=> D-Galactose + Galactan (R01105, EC 3.2.1.23). Catalysed by beta-galactosidase: LV716_13980.
- Sucrose => D-Glucose + D-Fructose. Sucrose + H2O <=> D-Fructose + D-Glucose (R00801, EC 3.2.1.10, 3.2.1.20). Catalysed by oligo-1,6-glucosidase: LV716_00740; alpha-glucosidase: LV716_00665.
- D-Glucose 1-phosphate <=> alpha-D-Glucose 6-phosphate (R00959, EC 5.4.2.2). Catalysed by phosphoglucomutase: LV716_14720.

Modules complete in this genome
- Galactose degradation, Leloir pathway, galactose => alpha-D-glucose-1P (M00632)
- UDP-Gal biosynthesis, Gal => UDP-Gal (M00554)
- UDP-Galf biosynthesis, UDP-Glc => UDP-Galf (M01004)
